Chloroalkane and chloroalkene degradation in Anaerolinea thermophila (strain DSM 14523 / JCM 11388 / NBRC 100420 / UNI-1)
Subsystem of Path2Models BMID000000140949, a genome-scale metabolic model of Anaerolinea thermophila (strain DSM 14523 / JCM 11388 / NBRC 100420 / UNI-1). It holds 4 reactions and 2 genes.
The model assigns no subsystems; reactions are grouped by the KEGG pathway of their KEGG reaction, so a group may be only a fragment of its pathway. Arrows are two-way because the pipeline did not curate directions.

reaction | equation | compartment | EC | gene rule | PMID
MNXR15972_i: trans-3-Chloro-2-propene-1-ol:NAD+ oxidoreductase | H(+) + NADH(2-) + trans-3-Chloroallyl aldehyde ⇌ 3-chloroprop-2-en-1-ol + NAD(+) | intracellular | 1.1.1.1 | ANT_18810 | -
MNXR15973_i: cis-3-chloro-2-propene-1-ol:NAD+ oxidoreductase | H(+) + NADH(2-) + cis-3-Chloroallyl aldehyde ⇌ cis-3-chloroprop-2-en-1-ol + NAD(+) | intracellular | 1.1.1.1 | ANT_18810 | -
MNXR61047_i: toluene dioxygenase | 4 H(+) + 3 Cl(-) + glyoxylate + NAD(+) ⇌ H(+) + NADH(2-) + trichloroethene + H2O + dioxygen | intracellular | 1.14.12.11 | ANT_17920 | -
MNXR61048_i: toluene dioxygenase | 5 H(+) + 2 formate + 3 Cl(-) + NAD(+) ⇌ H(+) + NADH(2-) + trichloroethene + 2 H2O + dioxygen | intracellular | 1.14.12.11 | ANT_17920 | -

Genes: ANT_18810, ANT_17920